PHAs Metabolism in Cardiobacterium valvarum F0432
Subsystem of EMBL GEMs Cardiobacterium valvarum F0432, a genome-scale metabolic model of Cardiobacterium valvarum F0432. It holds 10 reactions and 1 gene.
The model file names no subsystems; reactions are grouped by the subsystem or pathway that their identifiers have in BiGG, VMH, KEGG or MetaCyc, so a group may be only a fragment of its pathway.

1. 3 Hydroxyacyl ACPCoA Transacylase
   (R)-3-Hydroxydecanoyl-[acyl-carrier protein] + Coenzyme A <-> Acyl carrier protein + (R)-Hydroxydecanoyl-CoA  (cytosol)

2. 3 Hydroxyacyl ACPCoA Transacylase
   (R)-3-Hydroxydodecanoyl-[acyl-carrier protein] + Coenzyme A <-> Acyl carrier protein + (R)-3-Hydroxydodecanoyl-CoA  (cytosol)

3. 3 Hydroxyacyl ACPCoA Transacylase
   (R)-3-Hydroxytetradecanoyl-[acyl-carrier protein] + Coenzyme A <-> Acyl carrier protein + (R)-3-hydroxytetradecanoyl-coa  (cytosol)

4. 3 Hydroxyacyl ACPCoA Transacylase
   (R)-3-Hydroxyhexanoyl-[acyl-carrier protein] + Coenzyme A <-> Acyl carrier protein + (R)-Hydroxyhexanoyl-CoA  (cytosol)

5. 3 Hydroxyacyl ACPCoA Transacylase
   (R)-3-Hydroxyoctanoyl-[acyl-carrier protein] + Coenzyme A <-> Acyl carrier protein + (R)-Hydroxyoctanoyl-CoA  (cytosol)

6. 3R  3 Hydroxyacyl CoANADP oxidoreductase, EC 1.1.1.36
   3-Oxooctanoyl-CoA + H+ + Nicotinamide adenine dinucleotide phosphate - reduced <-> Nicotinamide adenine dinucleotide phosphate + (R)-Hydroxyoctanoyl-CoA  (cytosol)
   Genes: WP_006985226.1

7. 3R  3 Hydroxyacyl CoANADP oxidoreductase, EC 1.1.1.36
   3-Oxohexanoyl-CoA + H+ + Nicotinamide adenine dinucleotide phosphate - reduced <-> Nicotinamide adenine dinucleotide phosphate + (R)-Hydroxyhexanoyl-CoA  (cytosol)
   Genes: WP_006985226.1

8. 3R  3 Hydroxyacyl CoANADP oxidoreductase, EC 1.1.1.36
   3-Oxotetradecanoyl-CoA + H+ + Nicotinamide adenine dinucleotide phosphate - reduced <-> Nicotinamide adenine dinucleotide phosphate + (R)-3-hydroxytetradecanoyl-coa  (cytosol)
   Genes: WP_006985226.1

9. R  Hydroxyacyl CoANADP oxidoreductase
   3-Oxododecanoyl-CoA + H+ + Nicotinamide adenine dinucleotide phosphate - reduced <-> Nicotinamide adenine dinucleotide phosphate + (R)-3-Hydroxydodecanoyl-CoA  (cytosol)
   Genes: WP_006985226.1

10. 3R  3 Hydroxyacyl CoANADP oxidoreductase, EC 1.1.1.36
   3-Oxodecanoyl-CoA + H+ + Nicotinamide adenine dinucleotide phosphate - reduced <-> Nicotinamide adenine dinucleotide phosphate + (R)-Hydroxydecanoyl-CoA  (cytosol)
   Genes: WP_006985226.1